2-Oxocarboxylic acid metabolism - Streptomyces collinus
KEGG pathway sci01210
Organism: Streptomyces collinus (Prokaryotes > Bacteria > Actinomycetota > Streptomyces)
Genes are placed on KEGG's reference pathway by orthology. The organism may not use every step.
Only part of this genome's gene assignments is listed here.
Class: Pathway map

## Valine/isoleucine biosynthesis, pyruvate => valine / 2-oxobutanoate => isoleucine (module M00019, complete in this genome)
1. Pyruvate => (S)-2-Acetolactate. (S)-2-Acetolactate + CO2 <=> 2 Pyruvate (R00226, EC 2.2.1.6). Catalysed by acetolactate synthase I/II/III large subunit: B446_14600, B446_25855, B446_31430; acetolactate synthase I/III small subunit: ilvH (B446_25860).
2. (S)-2-Acetolactate <=> 3-Hydroxy-3-methyl-2-oxobutanoic acid (R05071, EC 1.1.1.86). Catalysed by ketol-acid reductoisomerase: B446_25865.
3. 3-Hydroxy-3-methyl-2-oxobutanoic acid => (R)-2,3-Dihydroxy-3-methylbutanoate. (R)-2,3-Dihydroxy-3-methylbutanoate + NADP+ <=> 3-Hydroxy-3-methyl-2-oxobutanoic acid + NADPH + H+ (R04440, EC 1.1.1.86). Catalysed by ketol-acid reductoisomerase: B446_25865.
* Alternative to steps 2-3: (S)-2-Acetolactate => (R)-2,3-Dihydroxy-3-methylbutanoate. (R)-2,3-Dihydroxy-3-methylbutanoate + NADP+ <=> (S)-2-Acetolactate + NADPH + H+ (R04439, EC 1.1.1.86). Catalysed by ketol-acid reductoisomerase: B446_25865.
4. (R)-2,3-Dihydroxy-3-methylbutanoate => 3-Methyl-2-oxobutanoic acid. (R)-2,3-Dihydroxy-3-methylbutanoate <=> 3-Methyl-2-oxobutanoic acid + H2O (R04441, EC 4.2.1.9). Catalysed by dihydroxy-acid dehydratase: B446_20930.
5. 3-Methyl-2-oxobutanoic acid <=> L-Valine. L-Valine + 2-Oxoglutarate <=> 3-Methyl-2-oxobutanoic acid + L-Glutamate (R01214, EC 2.6.1.42). Catalysed by branched-chain amino acid aminotransferase: B446_07960, B446_25915.
6. New starting compound: 2-Oxobutanoate => (S)-2-Aceto-2-hydroxybutanoate. Pyruvate + 2-Oxobutanoate <=> (S)-2-Aceto-2-hydroxybutanoate + CO2 (R08648, EC 2.2.1.6). Catalysed by acetolactate synthase I/II/III large subunit: B446_14600, B446_25855, B446_31430; acetolactate synthase I/III small subunit: ilvH.
7. (S)-2-Aceto-2-hydroxybutanoate <=> (R)-3-Hydroxy-3-methyl-2-oxopentanoate (R05069, EC 1.1.1.86). Catalysed by ketol-acid reductoisomerase: B446_25865.
8. (R)-3-Hydroxy-3-methyl-2-oxopentanoate => (R)-2,3-Dihydroxy-3-methylpentanoate. (R)-2,3-Dihydroxy-3-methylpentanoate + NADP+ <=> (R)-3-Hydroxy-3-methyl-2-oxopentanoate + NADPH + H+ (R05068, EC 1.1.1.86). Catalysed by ketol-acid reductoisomerase: B446_25865.
9. (R)-2,3-Dihydroxy-3-methylpentanoate => (S)-3-Methyl-2-oxopentanoic acid. (R)-2,3-Dihydroxy-3-methylpentanoate <=> (S)-3-Methyl-2-oxopentanoic acid + H2O (R05070, EC 4.2.1.9). Catalysed by dihydroxy-acid dehydratase: B446_20930.
10. (S)-3-Methyl-2-oxopentanoic acid <=> L-Isoleucine. L-Isoleucine + 2-Oxoglutarate <=> (S)-3-Methyl-2-oxopentanoic acid + L-Glutamate (R02199, EC 2.6.1.42). Catalysed by branched-chain amino acid aminotransferase: B446_07960, B446_25915.

## Citrate cycle, first carbon oxidation, oxaloacetate => 2-oxoglutarate (module M00010, complete in this genome)
1. Oxaloacetate + Acetyl-CoA => Citrate. Citrate + CoA <=> Acetyl-CoA + H2O + Oxaloacetate (R00351, EC 2.3.3.1). Catalysed by citrate synthase: gltA (B446_14505), B446_17175, B446_27320, B446_27325.
2. Citrate => Isocitrate. Citrate <=> cis-Aconitate + H2O (R01325, EC 4.2.1.3). Catalysed by aconitate hydratase: B446_28170. Then: Isocitrate <=> cis-Aconitate + H2O (R01900, EC 4.2.1.3). Catalysed by aconitate hydratase: B446_28170. Alternatively: Citrate <=> Isocitrate (R01324, EC 4.2.1.3). Catalysed by aconitate hydratase: B446_28170.
3. Isocitrate => 2-Oxoglutarate. Isocitrate + NADP+ <=> Oxalosuccinate + NADPH + H+ (R01899, EC 1.1.1.42). Catalysed by isocitrate dehydrogenase: B446_31275. Then: Oxalosuccinate <=> 2-Oxoglutarate + CO2 (R00268, EC 1.1.1.42). Catalysed by isocitrate dehydrogenase: B446_31275. Alternatively: Isocitrate + NADP+ <=> 2-Oxoglutarate + CO2 + NADPH + H+ (R00267, EC 1.1.1.42). Catalysed by isocitrate dehydrogenase: B446_31275.

## Ornithine biosynthesis, glutamate => ornithine (module M00028, complete in this genome)
1. L-Glutamate => N-Acetyl-L-glutamate. Acetyl-CoA + L-Glutamate <=> CoA + N-Acetyl-L-glutamate (R00259, EC 2.3.1.1). Catalysed by amino-acid N-acetyltransferase: B446_20825; glutamate N-acetyltransferase / amino-acid N-acetyltransferase: argJ (B446_08180); N-acetylglutamate synthase: B446_24130.
2. N-Acetyl-L-glutamate => N-Acetyl-L-glutamate 5-phosphate. ATP + N-Acetyl-L-glutamate <=> ADP + N-Acetyl-L-glutamate 5-phosphate (R02649, EC 2.7.2.8). Catalysed by acetylglutamate kinase: B446_08175, B446_19845.
3. N-Acetyl-L-glutamate 5-phosphate => N-Acetyl-L-glutamate 5-semialdehyde. N-Acetyl-L-glutamate 5-semialdehyde + Orthophosphate + NADP+ <=> N-Acetyl-L-glutamate 5-phosphate + NADPH + H+ (R03443, EC 1.2.1.38). Catalysed by N-acetyl-gamma-glutamyl-phosphate reductase: argC (B446_08185).
4. N-Acetyl-L-glutamate 5-semialdehyde => N-Acetylornithine. N-Acetylornithine + 2-Oxoglutarate <=> N-Acetyl-L-glutamate 5-semialdehyde + L-Glutamate (R02283, EC 2.6.1.11). Catalysed by acetylornithine/N-succinyldiaminopimelate aminotransferase: argD (B446_08170).
5. N-Acetylornithine => L-Ornithine. N-Acetylornithine + L-Glutamate <=> L-Ornithine + N-Acetyl-L-glutamate (R02282, EC 2.3.1.35). Catalysed by glutamate N-acetyltransferase / amino-acid N-acetyltransferase: argJ.

## Leucine biosynthesis, 2-oxoisovalerate => 2-oxoisocaproate (module M00432, complete in this genome)
1. 3-Methyl-2-oxobutanoic acid + Acetyl-CoA => alpha-Isopropylmalate. alpha-Isopropylmalate + CoA <=> Acetyl-CoA + 3-Methyl-2-oxobutanoic acid + H2O (R01213, EC 2.3.3.13). Catalysed by 2-isopropylmalate synthase: B446_13040, B446_25945.
2. alpha-Isopropylmalate => (2R,3S)-3-Isopropylmalate. alpha-Isopropylmalate <=> 2-Isopropylmaleate + H2O (R03968, EC 4.2.1.33). Catalysed by 3-isopropylmalate/(R)-2-methylmalate dehydratase large subunit: B446_26070; 3-isopropylmalate/(R)-2-methylmalate dehydratase small subunit: leuD (B446_26075). Then: (2R,3S)-3-Isopropylmalate <=> 2-Isopropylmaleate + H2O (R04001, EC 4.2.1.33). Catalysed by 3-isopropylmalate/(R)-2-methylmalate dehydratase large subunit: B446_26070; 3-isopropylmalate/(R)-2-methylmalate dehydratase small subunit: leuD.
3. (2R,3S)-3-Isopropylmalate => 4-Methyl-2-oxopentanoate. (2R,3S)-3-Isopropylmalate + NAD+ <=> (2S)-2-Isopropyl-3-oxosuccinate + NADH + H+ (R04426, EC 1.1.1.85). Catalysed by 3-isopropylmalate dehydrogenase: B446_25910. Then: 4-Methyl-2-oxopentanoate + CO2 <=> (2S)-2-Isopropyl-3-oxosuccinate (R01652). Non-enzymatic.

## Ectoine biosynthesis, aspartate => ectoine (module M00033, complete in this genome)
1. L-Aspartate => 4-Phospho-L-aspartate. ATP + L-Aspartate <=> ADP + 4-Phospho-L-aspartate (R00480, EC 2.7.2.4). Catalysed by aspartate kinase: B446_20185.
2. 4-Phospho-L-aspartate => L-Aspartate 4-semialdehyde. L-Aspartate 4-semialdehyde + Orthophosphate + NADP+ <=> 4-Phospho-L-aspartate + NADPH + H+ (R02291, EC 1.2.1.11). Catalysed by aspartate-semialdehyde dehydrogenase: B446_14050, B446_20190.
3. L-Aspartate 4-semialdehyde => L-2,4-Diaminobutanoate. L-Glutamate + L-Aspartate 4-semialdehyde <=> 2-Oxoglutarate + L-2,4-Diaminobutanoate (R06977, EC 2.6.1.76). Catalysed by diaminobutyrate-2-oxoglutarate transaminase: B446_09705, B446_27135.
4. L-2,4-Diaminobutanoate => N(gamma)-Acetyldiaminobutyrate. L-2,4-Diaminobutanoate + Acetyl-CoA <=> N(gamma)-Acetyldiaminobutyrate + CoA (R06978, EC 2.3.1.178). Catalysed by L-2,4-diaminobutyric acid acetyltransferase: B446_09700.
5. N(gamma)-Acetyldiaminobutyrate => Ectoine. N(gamma)-Acetyldiaminobutyrate <=> H2O + Ectoine (R06979, EC 4.2.1.108). Catalysed by L-ectoine synthase: ectC (B446_09710).

## Isoleucine biosynthesis, pyruvate => 2-oxobutanoate (module M00535, partly present)
1. Pyruvate => (R)-2-Methylmalate. Reaction R07399.
2. (R)-2-Methylmalate => 2-Methylmaleate. (R)-2-Methylmalate <=> 2-Methylmaleate + H2O (R03896, EC 4.2.1.35). Catalysed by 3-isopropylmalate/(R)-2-methylmalate dehydratase large subunit: B446_26070; 3-isopropylmalate/(R)-2-methylmalate dehydratase small subunit: leuD.
3. 2-Methylmaleate => D-erythro-3-Methylmalate. 2-Methylmaleate + H2O <=> D-erythro-3-Methylmalate (R03898, EC 4.2.1.35). Catalysed by 3-isopropylmalate/(R)-2-methylmalate dehydratase large subunit: B446_26070; 3-isopropylmalate/(R)-2-methylmalate dehydratase small subunit: leuD.
4. D-erythro-3-Methylmalate => 2-Oxobutanoate. 2-Oxobutanoate + CO2 + NADH + H+ <=> D-erythro-3-Methylmalate + NAD+ (R00994, EC 1.1.1.85). Catalysed by 3-isopropylmalate dehydrogenase: B446_25910.

## Further reactions
* L-2-Aminoadipate => LysW-gamma-L-alpha-aminoadipate. L-2-Aminoadipate + alpha-Aminoadipate carrier protein LysW + ATP <=> LysW-gamma-L-alpha-aminoadipate + ADP + Orthophosphate (R09775, EC 6.3.2.43). Catalysed by [lysine-biosynthesis-protein LysW]---L-2-aminoadipate ligase: B446_19865.
* LysW-gamma-L-alpha-aminoadipyl 6-phosphate => LysW-gamma-L-alpha-aminoadipate 6-semialdehyde. LysW-gamma-L-alpha-aminoadipyl 6-phosphate + NADPH + H+ <=> LysW-gamma-L-alpha-aminoadipate 6-semialdehyde + NADP+ + Orthophosphate (R09777, EC 1.2.1.103). Catalysed by [amino group carrier protein]-6-phospho-L-2-aminoadipate/5-phospho-L-glutamate reductase: lysY (B446_19850).
* LysW-L-glutamyl 5-phosphate => LysW-L-glutamate 5-semialdehyde. LysW-L-glutamyl 5-phosphate + NADPH + H+ <=> LysW-L-glutamate 5-semialdehyde + NADP+ + Orthophosphate (R10931, EC 1.2.1.106). Catalysed by [amino group carrier protein]-6-phospho-L-2-aminoadipate/5-phospho-L-glutamate reductase: lysY.
* 2-Oxoglutarate <=> L-Glutamate. L-Alanine + 2-Oxoglutarate <=> Pyruvate + L-Glutamate (R00258, EC 2.6.1.2). Catalysed by alanine-synthesizing transaminase: B446_23330, B446_29210.
* Links 2-Oxoglutarate + L-Phenylalanine and L-Glutamate + Phenylpyruvate. L-Phenylalanine + 2-Oxoglutarate <=> Phenylpyruvate + L-Glutamate (R00694, EC 2.6.1.1). Catalysed by aspartate aminotransferase: B446_00945, B446_21945, B446_34345.
* Links 2-Oxoglutarate + L-Tyrosine and L-Glutamate + 3-(4-Hydroxyphenyl)pyruvate. L-Tyrosine + 2-Oxoglutarate <=> 3-(4-Hydroxyphenyl)pyruvate + L-Glutamate (R00734, EC 2.6.1.1). Catalysed by aspartate aminotransferase: B446_00945, B446_21945, B446_34345.
* 2-Oxoglutarate => Succinyl-CoA. 2 Reduced ferredoxin + Succinyl-CoA + CO2 + 2 H+ <=> 2 Oxidized ferredoxin + 2-Oxoglutarate + CoA (R01197, EC 1.2.7.11, 1.2.7.3). Catalysed by 2-oxoglutarate/2-oxoacid ferredoxin oxidoreductase subunit alpha: B446_21650; 2-oxoglutarate/2-oxoacid ferredoxin oxidoreductase subunit beta: B446_21645.
* 2-Oxoglutarate => Succinyl-CoA. 2-Oxoglutarate + CoA + NAD+ <=> Succinyl-CoA + CO2 + NADH + H+ (R08549, EC 1.2.1.105). Catalysed by dihydrolipoyl dehydrogenase: B446_11425; multifunctional 2-oxoglutarate metabolism enzyme: kgd (B446_24845).
* 2-Oxoadipate => Glutaryl-CoA. 2-Oxoadipate + CoA + NAD+ <=> Glutaryl-CoA + CO2 + NADH + H+ (R01933, EC 1.2.1.-). Catalysed by dihydrolipoyl dehydrogenase: B446_11425.
* Pyruvate => Acetyl-CoA. Pyruvate + CoA + NAD+ <=> Acetyl-CoA + CO2 + NADH + H+ (R00209, EC 1.2.1.104). Catalysed by pyruvate dehydrogenase E1 component: B446_11440, aceE (B446_12400); dihydrolipoyl dehydrogenase: B446_11425; pyruvate dehydrogenase E2 component (dihydrolipoyllysine-residue acetyltransferase): B446_11430.
* Pyruvate => Acetyl-CoA. 2 Reduced ferredoxin + Acetyl-CoA + CO2 + 2 H+ <=> 2 Oxidized ferredoxin + Pyruvate + CoA (R01196, EC 1.2.7.11). Catalysed by 2-oxoglutarate/2-oxoacid ferredoxin oxidoreductase subunit alpha: B446_21650; 2-oxoglutarate/2-oxoacid ferredoxin oxidoreductase subunit beta: B446_21645.
* 3-Methyl-2-oxobutanoic acid => 2-Methylpropanoyl-CoA. 3-Methyl-2-oxobutanoic acid + CoA + NAD+ <=> 2-Methylpropanoyl-CoA + CO2 + NADH + H+ (R01210, EC 1.2.1.25). Catalysed by 2-oxoisovalerate dehydrogenase E1 component subunit alpha: B446_19405, B446_19465; 2-oxoisovalerate dehydrogenase E1 component subunit beta: B446_19410, B446_19470; dihydrolipoyl dehydrogenase: B446_11425; 2-oxoisovalerate dehydrogenase E2 component (dihydrolipoyl transacylase): B446_19415, B446_19475.
* 2-Oxobutanoate <=> (S)-2-Aminobutanoate. (S)-2-Aminobutanoate + 2-Oxoglutarate <=> 2-Oxobutanoate + L-Glutamate (R10991, EC 2.6.1.42). Catalysed by branched-chain amino acid aminotransferase: B446_07960, B446_25915.
* (S)-3-Methyl-2-oxopentanoic acid => (S)-2-Methylbutanoyl-CoA. (S)-3-Methyl-2-oxopentanoic acid + CoA + NAD+ <=> (S)-2-Methylbutanoyl-CoA + CO2 + NADH + H+ (R03171, EC 1.2.1.25). Catalysed by 2-oxoisovalerate dehydrogenase E1 component subunit alpha: B446_19405, B446_19465; 2-oxoisovalerate dehydrogenase E1 component subunit beta: B446_19410, B446_19470; dihydrolipoyl dehydrogenase: B446_11425; 2-oxoisovalerate dehydrogenase E2 component (dihydrolipoyl transacylase): B446_19415, B446_19475.
* Oxaloacetate <=> L-Aspartate. L-Aspartate + 2-Oxoglutarate <=> Oxaloacetate + L-Glutamate (R00355, EC 2.6.1.1). Catalysed by aspartate aminotransferase: B446_00945, B446_21945, B446_34345.
* alpha-Isopropylmalate => (2R,3S)-3-Isopropylmalate. (2R,3S)-3-Isopropylmalate <=> alpha-Isopropylmalate (R10170, EC 4.2.1.33). Catalysed by 3-isopropylmalate/(R)-2-methylmalate dehydratase large subunit: B446_26070; 3-isopropylmalate/(R)-2-methylmalate dehydratase small subunit: leuD.
* (2R,3S)-3-Isopropylmalate => 4-Methyl-2-oxopentanoate. (2R,3S)-3-Isopropylmalate + NAD+ <=> 4-Methyl-2-oxopentanoate + CO2 + NADH + H+ (R10052, EC 1.1.1.85). Catalysed by 3-isopropylmalate dehydrogenase: B446_25910.
* 4-Methyl-2-oxopentanoate <=> L-Leucine. L-Leucine + 2-Oxoglutarate <=> 4-Methyl-2-oxopentanoate + L-Glutamate (R01090, EC 2.6.1.42). Catalysed by branched-chain amino acid aminotransferase: B446_07960, B446_25915.
* 4-Methyl-2-oxopentanoate => 3-Methylbutanoyl-CoA. 4-Methyl-2-oxopentanoate + CoA + NAD+ <=> 3-Methylbutanoyl-CoA + CO2 + NADH + H+ (R01651, EC 1.2.1.25). Catalysed by 2-oxoisovalerate dehydrogenase E1 component subunit alpha: B446_19405, B446_19465; 2-oxoisovalerate dehydrogenase E1 component subunit beta: B446_19410, B446_19470; dihydrolipoyl dehydrogenase: B446_11425; 2-oxoisovalerate dehydrogenase E2 component (dihydrolipoyl transacylase): B446_19415, B446_19475.
* 2-(2'-Methylthio)ethylmalic acid <=> 3-(2'-Methylthio)ethylmalic acid (R08620, EC 4.2.1.170). Catalysed by 3-isopropylmalate/(R)-2-methylmalate dehydratase large subunit: B446_26070.
* Links 2-Oxo-5-methylthiopentanoic acid and Homomethionine. 2-Oxo-5-methylthiopentanoic acid + L-Amino acid <=> Homomethionine + 2-Oxo acid (R08622, EC 2.6.1.-). Catalysed by branched-chain amino acid aminotransferase: B446_07960, B446_25915.
* 2-(3'-Methylthio)propylmalic acid <=> 3-(3'-Methylthio)propylmalic acid (R08624, EC 4.2.1.170). Catalysed by 3-isopropylmalate/(R)-2-methylmalate dehydratase large subunit: B446_26070.
* Links 2-Oxo-6-methylthiohexanoic acid and Dihomomethionine. 2-Oxo-6-methylthiohexanoic acid + L-Amino acid <=> Dihomomethionine + 2-Oxo acid (R08626, EC 2.6.1.-). Catalysed by branched-chain amino acid aminotransferase: B446_07960, B446_25915.
* 2-(4'-Methylthio)butylmalic acid <=> 3-(4'-Methylthio)butylmalic acid (R08628, EC 4.2.1.170). Catalysed by 3-isopropylmalate/(R)-2-methylmalate dehydratase large subunit: B446_26070.
* 2-(5'-Methylthio)pentylmalic acid <=> 3-(5'-Methylthio)pentylmalic acid (R08634, EC 4.2.1.170). Catalysed by 3-isopropylmalate/(R)-2-methylmalate dehydratase large subunit: B446_26070.
* 2-(6'-Methylthio)hexylmalic acid <=> 3-(6'-Methylthio)hexylmalic acid (R08641, EC 4.2.1.170). Catalysed by 3-isopropylmalate/(R)-2-methylmalate dehydratase large subunit: B446_26070.
* 2-(7'-Methylthio)heptylmalic acid <=> 3-(7'-Methylthio)heptylmalic acid (R08645, EC 4.2.1.170). Catalysed by 3-isopropylmalate/(R)-2-methylmalate dehydratase large subunit: B446_26070.

## Modules complete in this genome
* Valine/isoleucine biosynthesis, pyruvate => valine / 2-oxobutanoate => isoleucine (M00019)
* Ornithine biosynthesis, glutamate => ornithine (M00028)
* Ectoine biosynthesis, aspartate => ectoine (M00033)
* Citrate cycle, first carbon oxidation, oxaloacetate => 2-oxoglutarate (M00010)
* Citrate cycle, second carbon oxidation, 2-oxoglutarate => oxaloacetate (M00011)
* Leucine biosynthesis, 2-oxoisovalerate => 2-oxoisocaproate (M00432)
* Pyruvate oxidation, pyruvate => acetyl-CoA (M00307)
